A KEGG organism pathway
Organism: Halobacillus halophilus (Prokaryotes > Bacteria > Bacilli > Halobacillus) (part 3 of 8)
The steps and any description are KEGG's general ones. This genome's genes are matched to them by orthology.

Reaction sequence 20
3) N-Acetyl-L-glutamate 5-phosphate <=> N-Acetyl-L-glutamate 5-semialdehyde. N-Acetyl-L-glutamate 5-semialdehyde + Orthophosphate + NADP+ <=> N-Acetyl-L-glutamate 5-phosphate + NADPH + H+ (R03443, EC 1.2.1.38). Catalysed by N-acetyl-gamma-glutamyl-phosphate reductase: argC (HBHAL_4891).
4) N-Acetyl-L-glutamate 5-semialdehyde <=> N-Acetylornithine. N-Acetylornithine + 2-Oxoglutarate <=> N-Acetyl-L-glutamate 5-semialdehyde + L-Glutamate (R02283, EC 2.6.1.11). Catalysed by acetylornithine/N-succinyldiaminopimelate aminotransferase: argD (HBHAL_4888).
5) N-Acetylornithine <=> L-Ornithine. N-Acetylornithine + H2O <=> Acetate + L-Ornithine (R00669, EC 3.5.1.16). Catalysed by acetylornithine deacetylase: argE (HBHAL_2398), HBHAL_4174. Alternatively: N-Acetylornithine + L-Glutamate <=> L-Ornithine + N-Acetyl-L-glutamate (R02282, EC 2.3.1.35). Catalysed by glutamate N-acetyltransferase / amino-acid N-acetyltransferase: argJ.

Reaction sequence 21
1) Uracil <=> 5,6-Dihydrouracil. 5,6-Dihydrouracil + NAD+ <=> Uracil + NADH + H+ (R00977, EC 1.3.1.1). Catalysed by dihydropyrimidine dehydrogenase (NAD+) subunit PreT: gltB2 (HBHAL_2643); dihydropyrimidine dehydrogenase (NAD+) subunit PreA: HBHAL_2644.
2) 5,6-Dihydrouracil <=> 3-Ureidopropionate. 5,6-Dihydrouracil + H2O <=> 3-Ureidopropionate (R02269, EC 3.5.2.2). Catalysed by dihydropyrimidinase: pydB (HBHAL_2645).
3) 3-Ureidopropionate <=> beta-Alanine. 3-Ureidopropionate + H2O <=> beta-Alanine + CO2 + Ammonia (R00905, EC 3.5.1.6). Catalysed by beta-ureidopropionase: HBHAL_2642; beta-ureidopropionase / N-carbamoyl-L-amino-acid hydrolase: HBHAL_1512, amaB (HBHAL_2397), HBHAL_4340.
4) New starting compound: Thymine <=> (R)-5,6-Dihydrothymine. (R)-5,6-Dihydrothymine + NAD+ <=> Thymine + NADH + H+ (R11026, EC 1.3.1.1). Catalysed by dihydropyrimidine dehydrogenase (NAD+) subunit PreT: gltB2; dihydropyrimidine dehydrogenase (NAD+) subunit PreA: HBHAL_2644.
5) (R)-5,6-Dihydrothymine <=> (R)-3-Ureidoisobutyrate. (R)-5,6-Dihydrothymine + H2O <=> (R)-3-Ureidoisobutyrate (R03055, EC 3.5.2.2). Catalysed by dihydropyrimidinase: pydB.
6) (R)-3-Ureidoisobutyrate <=> (R)-3-Amino-2-methylpropanoate. (R)-3-Ureidoisobutyrate + H2O <=> (R)-3-Amino-2-methylpropanoate + CO2 + Ammonia (R04666, EC 3.5.1.6). Catalysed by beta-ureidopropionase: HBHAL_2642; beta-ureidopropionase / N-carbamoyl-L-amino-acid hydrolase: HBHAL_1512, amaB, HBHAL_4340.

Reaction sequence 22
1) Acetyl-CoA + Oxaloacetate <=> Citrate. Reaction R00351 (citZ), as in step 1 of reaction sequence 3.
2) Citrate <=> cis-Aconitate. Reaction R01325 (acnA, HBHAL_4828), as in step 2 of reaction sequence 3.
3) cis-Aconitate <=> Isocitrate. Reaction R01900 (acnA, HBHAL_4828), as in step 2 of reaction sequence 3.
4) Isocitrate <=> Glyoxylate. Isocitrate <=> Succinate + Glyoxylate (R00479, EC 4.1.3.1). Catalysed by isocitrate/methylisocitrate lyase: HBHAL_3971.
5) Acetyl-CoA + Glyoxylate <=> (S)-Malate. (S)-Malate + CoA <=> Acetyl-CoA + H2O + Glyoxylate (R00472, EC 2.3.3.9). Catalysed by malate synthase: HBHAL_3972.
6) (S)-Malate <=> Oxaloacetate. Reaction R00342 (mdh), as in step 10 of reaction sequence 3.

Reaction sequence 23
1) L-Aspartate <=> 4-Phospho-L-aspartate. Reaction R00480 (dapG1, dapG2), as in step 1 of reaction sequence 9.
2) 4-Phospho-L-aspartate <=> L-Aspartate 4-semialdehyde. Reaction R02291 (asd), as in step 2 of reaction sequence 9.
3) L-Aspartate 4-semialdehyde <=> L-Homoserine. L-Homoserine + NAD+ <=> L-Aspartate 4-semialdehyde + NADH + H+ (R01773, EC 1.1.1.3). Catalysed by homoserine dehydrogenase: hom1 (HBHAL_4499), hom2 (HBHAL_4913). Alternatively: L-Homoserine + NADP+ <=> L-Aspartate 4-semialdehyde + NADPH + H+ (R01775, EC 1.1.1.3). Catalysed by homoserine dehydrogenase: hom1, hom2.
4) L-Homoserine <=> O-Phospho-L-homoserine. ATP + L-Homoserine <=> ADP + O-Phospho-L-homoserine (R01771, EC 2.7.1.39). Catalysed by homoserine kinase: thrB (HBHAL_4501).
5) O-Phospho-L-homoserine <=> L-Threonine. O-Phospho-L-homoserine + H2O <=> L-Threonine + Orthophosphate (R01466, EC 4.2.3.1). Catalysed by threonine synthase: thrC1 (HBHAL_1605), thrC2 (HBHAL_4500), thrC3 (HBHAL_4918).

Reaction sequence 24
1) L-Methionine <=> S-Adenosyl-L-methionine. Orthophosphate + Diphosphate + S-Adenosyl-L-methionine <=> ATP + L-Methionine + H2O (R00177, EC 2.5.1.6). Catalysed by S-adenosylmethionine synthetase: metK (HBHAL_3853).
2) S-Adenosyl-L-methionine <=> S-Adenosyl-L-homocysteine (R10404, EC 2.1.1.-). Catalysed by putative AdoMet-dependent methyltransferase: yrrT (HBHAL_2020).
3) S-Adenosyl-L-homocysteine <=> S-Ribosyl-L-homocysteine. S-Adenosyl-L-homocysteine + H2O <=> S-Ribosyl-L-homocysteine + Adenine (R00194, EC 3.2.2.9). Catalysed by adenosylhomocysteine nucleosidase: mtnN2 (HBHAL_2454), mtnN1 (HBHAL_3605), mtnN3 (HBHAL_5109).
4) S-Ribosyl-L-homocysteine <=> L-Homocysteine. S-Ribosyl-L-homocysteine <=> (S)-4,5-Dihydroxypentane-2,3-dione + L-Homocysteine (R01291, EC 4.4.1.21). Catalysed by S-ribosylhomocysteine lyase: luxS (HBHAL_2021).
5) L-Homocysteine <=> L-Cystathionine. O-Acetyl-L-serine + L-Homocysteine <=> L-Cystathionine + Acetate (R10305, EC 2.5.1.134). Catalysed by cystathionine beta-synthase (O-acetyl-L-serine): mccA (HBHAL_2022).
6) L-Cystathionine <=> L-Cysteine. L-Cystathionine + H2O <=> L-Cysteine + Ammonia + 2-Oxobutanoate (R01001, EC 4.4.1.1). Catalysed by cystathionine gamma-lyase / homocysteine desulfhydrase: mccB (HBHAL_2023).

Reaction sequence 25
1) IMP <=> Xanthosine 5'-phosphate. IMP + NAD+ + H2O <=> Xanthosine 5'-phosphate + NADH + H+ (R01130, EC 1.1.1.205). Catalysed by IMP dehydrogenase: HBHAL_1011.
2) Xanthosine 5'-phosphate <=> GMP. ATP + Xanthosine 5'-phosphate + Ammonia <=> AMP + Diphosphate + GMP (R01230, EC 6.3.5.2). Catalysed by GMP synthase (glutamine-hydrolysing): guaA (HBHAL_1583). Alternatively: ATP + Xanthosine 5'-phosphate + L-Glutamine + H2O <=> AMP + Diphosphate + GMP + L-Glutamate (R01231, EC 6.3.5.2). Catalysed by GMP synthase (glutamine-hydrolysing): guaA.
3) GMP <=> GDP. ATP + GMP <=> ADP + GDP (R00332, EC 2.7.4.8). Catalysed by guanylate kinase: gmk (HBHAL_2908).
4) GDP <=> GTP. ATP + GDP <=> ADP + GTP (R00330, EC 2.7.4.6). Catalysed by nucleoside-diphosphate kinase: ndk.

Reaction sequence 26
1) UMP <=> UDP. ATP + UMP <=> ADP + UDP (R00158, EC 2.7.4.22). Catalysed by uridylate kinase: pyrH2 (HBHAL_2143), pyrH1 (HBHAL_3066).
2) UDP <=> UTP. ATP + UDP <=> ADP + UTP (R00156, EC 2.7.4.6). Catalysed by nucleoside-diphosphate kinase: ndk.
3) UTP <=> CTP. ATP + UTP + Ammonia <=> ADP + Orthophosphate + CTP (R00571, EC 6.3.4.2). Catalysed by CTP synthase: pyrG (HBHAL_4633). Alternatively: ATP + UTP + L-Glutamine + H2O <=> ADP + Orthophosphate + CTP + L-Glutamate (R00573, EC 6.3.4.2). Catalysed by CTP synthase: pyrG.
4) CTP <=> CDP. ATP + CDP <=> ADP + CTP (R00570, EC 2.7.4.6). Catalysed by nucleoside-diphosphate kinase: ndk.

Reaction sequence 27
1) L-Aspartate <=> 4-Phospho-L-aspartate. Reaction R00480 (dapG1, dapG2), as in step 1 of reaction sequence 9.
2) 4-Phospho-L-aspartate <=> L-Aspartate 4-semialdehyde. Reaction R02291 (asd), as in step 2 of reaction sequence 9.
3) L-Aspartate 4-semialdehyde <=> L-2,4-Diaminobutanoate. L-Glutamate + L-Aspartate 4-semialdehyde <=> 2-Oxoglutarate + L-2,4-Diaminobutanoate (R06977, EC 2.6.1.76). Catalysed by diaminobutyrate-2-oxoglutarate transaminase: ectB (HBHAL_1519).
4) L-2,4-Diaminobutanoate <=> N(gamma)-Acetyldiaminobutyrate. L-2,4-Diaminobutanoate + Acetyl-CoA <=> N(gamma)-Acetyldiaminobutyrate + CoA (R06978, EC 2.3.1.178). Catalysed by L-2,4-diaminobutyric acid acetyltransferase: ectA (HBHAL_1518).
5) N(gamma)-Acetyldiaminobutyrate <=> Ectoine. N(gamma)-Acetyldiaminobutyrate <=> H2O + Ectoine (R06979, EC 4.2.1.108). Catalysed by L-ectoine synthase: ectC (HBHAL_1520).

Reaction sequence 28
1) L-Aspartate <=> Iminoaspartate. L-Aspartate + Oxygen <=> Iminoaspartate + Hydrogen peroxide (R00481, EC 1.4.3.16). Catalysed by L-aspartate oxidase: nadB (HBHAL_1244).
2) Iminoaspartate <=> Quinolinate. Quinolinate + 2 H2O + Orthophosphate <=> Iminoaspartate + Glycerone phosphate (R04292, EC 2.5.1.72). Catalysed by quinolinate synthase: nadA (HBHAL_1242).
3) Quinolinate <=> Nicotinate D-ribonucleotide. Nicotinate D-ribonucleotide + Diphosphate + CO2 <=> Quinolinate + 5-Phospho-alpha-D-ribose 1-diphosphate (R03348, EC 2.4.2.19). Catalysed by nicotinate-nucleotide pyrophosphorylase (carboxylating): nadC (HBHAL_1243).
4) Nicotinate D-ribonucleotide <=> Deamino-NAD+. ATP + Nicotinate D-ribonucleotide <=> Diphosphate + Deamino-NAD+ (R03005, EC 2.7.7.18). Catalysed by nicotinate-nucleotide adenylyltransferase: nadD (HBHAL_3591).
5) Deamino-NAD+ <=> NAD+. ATP + Deamino-NAD+ + Ammonia <=> AMP + Diphosphate + NAD+ (R00189, EC 6.3.1.5). Catalysed by NAD+ synthase: nadE1 (HBHAL_1914), nadE2 (HBHAL_3649).

Reaction sequence 29
1) L-Valine <=> 3-Methyl-2-oxobutanoic acid. Reaction R01214 (HBHAL_1811, HBHAL_2569, HBHAL_5020), as in step 5 of reaction sequence 6.
2) 3-Methyl-2-oxobutanoic acid <=> 2-Dehydropantoate. 5,10-Methylenetetrahydrofolate + 3-Methyl-2-oxobutanoic acid + H2O <=> Tetrahydrofolate + 2-Dehydropantoate (R01226, EC 2.1.2.11). Catalysed by 3-methyl-2-oxobutanoate hydroxymethyltransferase: HBHAL_3257.
3) 2-Dehydropantoate <=> (R)-Pantoate. (R)-Pantoate + NADP+ <=> 2-Dehydropantoate + NADPH + H+ (R02472, EC 1.1.1.169). Catalysed by 2-dehydropantoate 2-reductase: HBHAL_1828, HBHAL_2864.
4) New starting compound: L-Aspartate <=> beta-Alanine. L-Aspartate <=> beta-Alanine + CO2 (R00489, EC 4.1.1.11). Catalysed by aspartate 1-decarboxylase: panD (HBHAL_3255).
5) (R)-Pantoate + beta-Alanine <=> Pantothenate. ATP + (R)-Pantoate + beta-Alanine <=> AMP + Diphosphate + Pantothenate (R02473, EC 6.3.2.1). Catalysed by pantoate--beta-alanine ligase: panC (HBHAL_3256).

Reaction sequence 30
1) D-Fructose 6-phosphate + D-Glyceraldehyde 3-phosphate <=> D-Erythrose 4-phosphate + D-Xylulose 5-phosphate (R01067, EC 2.2.1.1). Catalysed by transketolase: tkt (HBHAL_3136).
2) D-Erythrose 4-phosphate + D-Fructose 6-phosphate <=> Sedoheptulose 7-phosphate + D-Glyceraldehyde 3-phosphate. Sedoheptulose 7-phosphate + D-Glyceraldehyde 3-phosphate <=> D-Erythrose 4-phosphate + D-Fructose 6-phosphate (R08575, EC 2.2.1.2). Catalysed by transaldolase: tal (HBHAL_4629).
3) Sedoheptulose 7-phosphate + D-Glyceraldehyde 3-phosphate <=> D-Ribose 5-phosphate + D-Xylulose 5-phosphate (R01641, EC 2.2.1.1). Catalysed by transketolase: tkt.
4) D-Xylulose 5-phosphate <=> D-Ribulose 5-phosphate. D-Ribulose 5-phosphate <=> D-Xylulose 5-phosphate (R01529, EC 5.1.3.1). Catalysed by ribulose-phosphate 3-epimerase: rpe (HBHAL_2917).
5) D-Ribulose 5-phosphate <=> D-Ribose 5-phosphate. D-Ribose 5-phosphate <=> D-Ribulose 5-phosphate (R01056, EC 5.3.1.6). Catalysed by ribose 5-phosphate isomerase A: rpiA (HBHAL_4807); ribose 5-phosphate isomerase B: ywlF (HBHAL_4611).

Reaction sequence 31
1) Pantothenate <=> D-4'-Phosphopantothenate. ATP + Pantothenate <=> ADP + D-4'-Phosphopantothenate (R03018, EC 2.7.1.33). Catalysed by type III pantothenate kinase: HBHAL_1088.
2) D-4'-Phosphopantothenate <=> (R)-4'-Phosphopantothenoyl-L-cysteine. CTP + D-4'-Phosphopantothenate + L-Cysteine <=> CMP + Diphosphate + (R)-4'-Phosphopantothenoyl-L-cysteine (R04231, EC 6.3.2.5). Catalysed by phosphopantothenoylcysteine decarboxylase / phosphopantothenate---cysteine ligase: HBHAL_2910.
3) (R)-4'-Phosphopantothenoyl-L-cysteine <=> Pantetheine 4'-phosphate. (R)-4'-Phosphopantothenoyl-L-cysteine <=> Pantetheine 4'-phosphate + CO2 (R03269, EC 4.1.1.36). Catalysed by phosphopantothenoylcysteine decarboxylase / phosphopantothenate---cysteine ligase: HBHAL_2910.
4) Pantetheine 4'-phosphate <=> Dephospho-CoA. ATP + Pantetheine 4'-phosphate <=> Diphosphate + Dephospho-CoA (R03035, EC 2.7.7.3). Catalysed by pantetheine-phosphate adenylyltransferase: coaD (HBHAL_2853).
5) Dephospho-CoA <=> CoA. ATP + Dephospho-CoA <=> ADP + CoA (R00130, EC 2.7.1.24). Catalysed by dephospho-CoA kinase: coaE (HBHAL_3750).

Reaction sequence 32
1) GTP <=> (8S)-3',8-Cyclo-7,8-dihydroguanosine 5'-triphosphate. GTP + S-Adenosyl-L-methionine + Reduced acceptor <=> (8S)-3',8-Cyclo-7,8-dihydroguanosine 5'-triphosphate + 5'-Deoxyadenosine + L-Methionine + Acceptor (R09394, EC 4.1.99.22). Catalysed by GTP 3',8-cyclase: moaA (HBHAL_2754).
2) (8S)-3',8-Cyclo-7,8-dihydroguanosine 5'-triphosphate <=> Precursor Z. (8S)-3',8-Cyclo-7,8-dihydroguanosine 5'-triphosphate + H2O <=> Precursor Z + Diphosphate (R11372, EC 4.6.1.17). Catalysed by cyclic pyranopterin monophosphate synthase: moaC (HBHAL_1414).
3) Precursor Z <=> Molybdopterin. Precursor Z + 2 Thiocarboxy-[sulfur-carrier protein] <=> Molybdopterin + 2 Sulfur-carrier protein (R09395, EC 2.8.1.12). Catalysed by molybdopterin synthase catalytic subunit: moaE (HBHAL_2287).
4) Molybdopterin <=> Adenylated molybdopterin. ATP + Molybdopterin <=> Diphosphate + Adenylated molybdopterin (R09726, EC 2.7.7.75). Catalysed by molybdopterin adenylyltransferase: moaB (HBHAL_3786).
5) Adenylated molybdopterin <=> Molybdoenzyme molybdenum cofactor. Adenylated molybdopterin + Molybdate <=> Molybdoenzyme molybdenum cofactor + AMP + H2O (R09735, EC 2.10.1.1). Catalysed by molybdopterin molybdotransferase: moeA (HBHAL_2753).

Reaction sequence 33
1) IMP <=> N6-(1,2-Dicarboxyethyl)-AMP. GTP + IMP + L-Aspartate <=> GDP + Orthophosphate + N6-(1,2-Dicarboxyethyl)-AMP (R01135, EC 6.3.4.4). Catalysed by adenylosuccinate synthase: purA (HBHAL_5125).
2) N6-(1,2-Dicarboxyethyl)-AMP <=> AMP. N6-(1,2-Dicarboxyethyl)-AMP <=> Fumarate + AMP (R01083, EC 4.3.2.2). Catalysed by adenylosuccinate lyase: purB.
3) AMP <=> ADP. ATP + AMP <=> 2 ADP (R00127, EC 2.7.4.3). Catalysed by adenylate kinase: adk (HBHAL_1151).
4) ADP <=> ATP. ATP + NDP <=> ADP + Nucleoside triphosphate (R00331, EC 2.7.4.6). Catalysed by nucleoside-diphosphate kinase: ndk.

Reaction sequence 34
1) L-Arginine <=> Agmatine. L-Arginine <=> Agmatine + CO2 (R00566, EC 4.1.1.19). Catalysed by arginine decarboxylase: HBHAL_2818.
2) Agmatine <=> Putrescine. Agmatine + H2O <=> Putrescine + Urea (R01157, EC 3.5.3.11). Catalysed by agmatinase: speB (HBHAL_4649).
3) New starting compound: S-Adenosyl-L-methionine <=> S-Adenosylmethioninamine. S-Adenosyl-L-methionine + H+ <=> S-Adenosylmethioninamine + CO2 (R00178, EC 4.1.1.50). Catalysed by S-adenosylmethionine decarboxylase: HBHAL_3748.
4) S-Adenosylmethioninamine + Putrescine <=> Spermidine. S-Adenosylmethioninamine + Putrescine <=> 5'-Methylthioadenosine + Spermidine (R01920, EC 2.5.1.16). Catalysed by spermidine synthase: speE1 (HBHAL_3775), speE2 (HBHAL_4650).

Reaction sequence 35
1) Tetrahydrofolate <=> 5,10-Methylenetetrahydrofolate. 5,10-Methylenetetrahydrofolate + Glycine + H2O <=> Tetrahydrofolate + L-Serine (R00945, EC 2.1.2.1). Catalysed by glycine hydroxymethyltransferase: HBHAL_4609.
2) 5,10-Methylenetetrahydrofolate <=> 5,10-Methenyltetrahydrofolate. 5,10-Methylenetetrahydrofolate + NADP+ <=> 5,10-Methenyltetrahydrofolate + NADPH (R01220, EC 1.5.1.5). Catalysed by methylenetetrahydrofolate dehydrogenase (NADP+) / methenyltetrahydrofolate cyclohydrolase: HBHAL_3477.
3) 5,10-Methenyltetrahydrofolate <=> 10-Formyltetrahydrofolate. 5,10-Methenyltetrahydrofolate + H2O <=> 10-Formyltetrahydrofolate + H+ (R01655, EC 3.5.4.9). Catalysed by methylenetetrahydrofolate dehydrogenase (NADP+) / methenyltetrahydrofolate cyclohydrolase: HBHAL_3477.
4) 10-Formyltetrahydrofolate <=> Tetrahydrofolate. Tetrahydrofolate + Formate + ATP <=> ADP + Orthophosphate + 10-Formyltetrahydrofolate (R00943, EC 6.3.4.3). Catalysed by formate--tetrahydrofolate ligase: fhs (HBHAL_3225).

Reaction sequence 36
1) Sulfate <=> Adenylyl sulfate. ATP + Sulfate <=> Diphosphate + Adenylyl sulfate (R00529, EC 2.7.7.4). Catalysed by sulfate adenylyltransferase: sat1 (HBHAL_2676), sat2 (HBHAL_4420).
2) Adenylyl sulfate <=> 3'-Phosphoadenylyl sulfate. ATP + Adenylyl sulfate <=> ADP + 3'-Phosphoadenylyl sulfate (R00509, EC 2.7.1.25). Catalysed by adenylylsulfate kinase: cysC1 (HBHAL_2677), cysC2 (HBHAL_4422).
3) 3'-Phosphoadenylyl sulfate <=> Sulfite. Thioredoxin + 3'-Phosphoadenylyl sulfate <=> Thioredoxin disulfide + Sulfite + Adenosine 3',5'-bisphosphate (R02021, EC 1.8.4.8). Catalysed by phosphoadenosine phosphosulfate reductase: HBHAL_2675.
4) Sulfite <=> Hydrogen sulfide. Hydrogen sulfide + 3 NADP+ + 3 H2O <=> Sulfite + 3 NADPH + 3 H+ (R00858, EC 1.8.1.2). Catalysed by sulfite reductase (NADPH) flavoprotein alpha-component: HBHAL_2682; sulfite reductase (NADPH) hemoprotein beta-component: HBHAL_2683.

Reaction sequence 37
1) Glycine + Lipoylprotein <=> [Protein]-S8-aminomethyldihydrolipoyllysine + CO2 (R03425, EC 1.4.4.2). Catalysed by glycine cleavage system P protein (glycine dehydrogenase) subunit 1: HBHAL_3502; glycine cleavage system P protein (glycine dehydrogenase) subunit 2: HBHAL_3501.
2) [Protein]-S8-aminomethyldihydrolipoyllysine + Tetrahydrofolate <=> Dihydrolipoylprotein + 5,10-Methylenetetrahydrofolate + Ammonia (R04125, EC 2.1.2.10). Catalysed by glycine cleavage system T protein (aminomethyltransferase): HBHAL_3503.
3) Dihydrolipoylprotein <=> Lipoylprotein. Dihydrolipoylprotein + NAD+ <=> Lipoylprotein + NADH + H+ (R03815, EC 1.8.1.4). Catalysed by dihydrolipoyl dehydrogenase: HBHAL_2811, lpdV.
4) From the substrate of step 2: Glycine + Tetrahydrofolate <=> Ammonia + 5,10-Methylenetetrahydrofolate. Glycine + Tetrahydrofolate + NAD+ <=> 5,10-Methylenetetrahydrofolate + Ammonia + CO2 + NADH + H+ (R01221, EC 1.4.1.27). Catalysed by glycine cleavage system P protein (glycine dehydrogenase) subunit 1: HBHAL_3502; glycine cleavage system P protein (glycine dehydrogenase) subunit 2: HBHAL_3501; dihydrolipoyl dehydrogenase: HBHAL_2811, lpdV; glycine cleavage system T protein (aminomethyltransferase): HBHAL_3503; glycine cleavage system H protein: gcvH (HBHAL_3941).

Reaction sequence 38
1) D-Galactose <=> alpha-D-Galactose (R10619, EC 5.1.3.3). Catalysed by aldose 1-epimerase: mro (HBHAL_1959).
2) alpha-D-Galactose <=> alpha-D-Galactose 1-phosphate. ATP + alpha-D-Galactose <=> ADP + alpha-D-Galactose 1-phosphate (R01092, EC 2.7.1.6). Catalysed by galactokinase: galK (HBHAL_4535).
3) alpha-D-Galactose 1-phosphate + UDP-glucose <=> UDP-alpha-D-galactose + D-Glucose 1-phosphate. UDP-glucose + alpha-D-Galactose 1-phosphate <=> D-Glucose 1-phosphate + UDP-alpha-D-galactose (R00955, EC 2.7.7.12). Catalysed by UDPglucose--hexose-1-phosphate uridylyltransferase: galT (HBHAL_4533).
4) UDP-alpha-D-galactose <=> UDP-glucose. UDP-glucose <=> UDP-alpha-D-galactose (R00291, EC 5.1.3.2). Catalysed by UDP-glucose 4-epimerase: galE1 (HBHAL_1969), galE2 (HBHAL_4103), galE4 (HBHAL_4432), galE3 (HBHAL_4534).

Reaction sequence 39
1) 3-Methyl-2-oxobutanoic acid + Acetyl-CoA <=> alpha-Isopropylmalate. alpha-Isopropylmalate + CoA <=> Acetyl-CoA + 3-Methyl-2-oxobutanoic acid + H2O (R01213, EC 2.3.3.13). Catalysed by 2-isopropylmalate synthase: leuA (HBHAL_2573).
2) alpha-Isopropylmalate => (2R,3S)-3-Isopropylmalate. alpha-Isopropylmalate <=> 2-Isopropylmaleate + H2O (R03968, EC 4.2.1.33). Catalysed by 3-isopropylmalate/(R)-2-methylmalate dehydratase large subunit: leuC (HBHAL_2575); 3-isopropylmalate/(R)-2-methylmalate dehydratase small subunit: leuD (HBHAL_2576). Then: (2R,3S)-3-Isopropylmalate <=> 2-Isopropylmaleate + H2O (R04001, EC 4.2.1.33). Catalysed by 3-isopropylmalate/(R)-2-methylmalate dehydratase large subunit: leuC; 3-isopropylmalate/(R)-2-methylmalate dehydratase small subunit: leuD.
3) (2R,3S)-3-Isopropylmalate <=> 4-Methyl-2-oxopentanoate. (2R,3S)-3-Isopropylmalate + NAD+ <=> (2S)-2-Isopropyl-3-oxosuccinate + NADH + H+ (R04426, EC 1.1.1.85). Catalysed by 3-isopropylmalate dehydrogenase: HBHAL_2574. Then: 4-Methyl-2-oxopentanoate + CO2 <=> (2S)-2-Isopropyl-3-oxosuccinate (R01652). Non-enzymatic.

Reaction sequence 40 (genes listed for only part of it)
1) Acetyl-CoA <=> Malonyl-CoA. ATP + Acetyl-CoA + HCO3- <=> ADP + Orthophosphate + Malonyl-CoA (R00742, EC 6.4.1.2). Catalysed by acetyl-CoA carboxylase, biotin carboxylase subunit: yngH (HBHAL_3165), accC (HBHAL_3480); acetyl-CoA carboxylase carboxyl transferase subunit alpha: accA (HBHAL_3764); acetyl-CoA carboxylase carboxyl transferase subunit beta: accD (HBHAL_3765); acetyl-CoA carboxylase biotin carboxyl carrier protein: HBHAL_3166, accB (HBHAL_3481).
2) Malonyl-CoA <=> Malonyl-[acyl-carrier protein]. Malonyl-CoA + Acyl-carrier protein <=> CoA + Malonyl-[acyl-carrier protein] (R01626, EC 2.3.1.39). Catalysed by [acyl-carrier-protein] S-malonyltransferase: fabD (HBHAL_3001).
3) From the substrate of step 1: Acetyl-CoA <=> Acetyl-[acyl-carrier protein]. Reaction R01624. No gene is listed for this step.
4) Acetyl-[acyl-carrier protein] + Malonyl-[acyl-carrier protein] <=> Acetoacetyl-[acp]. Reaction R04355 (fabF), as in step 1 of reaction sequence 1.
* Alternative to steps 3-4: Acetyl-CoA + Malonyl-[acyl-carrier protein] <=> Acetoacetyl-[acp]. Acetyl-CoA + Malonyl-[acyl-carrier protein] <=> Acetoacetyl-[acp] + CoA + CO2 (R10707, EC 2.3.1.180). Catalysed by 3-oxoacyl-[acyl-carrier-protein] synthase III: fabH (HBHAL_2295).

Reaction sequence 41 (genes listed for only part of it)
1) D-Glucose 1-phosphate <=> UDP-glucose. UTP + D-Glucose 1-phosphate <=> Diphosphate + UDP-glucose (R00289, EC 2.7.7.9). Catalysed by UTP--glucose-1-phosphate uridylyltransferase: gtaB1 (HBHAL_4069), gtaB2 (HBHAL_4180).
2) UDP-glucose <=> Amylose. Reaction R00292. No gene is listed for this step.
3) From the substrate of step 1: D-Glucose 1-phosphate <=> ADP-glucose. ATP + D-Glucose 1-phosphate <=> Diphosphate + ADP-glucose (R00948, EC 2.7.7.27). Catalysed by glucose-1-phosphate adenylyltransferase: glgD (HBHAL_4991), glgC (HBHAL_4992).
4) ADP-glucose <=> Amylose. ADP-glucose + Amylose <=> ADP + Amylose (R02421, EC 2.4.1.21). Catalysed by starch synthase: glgA (HBHAL_4990).
5) Amylose <=> Starch (R02110, EC 2.4.1.18). Catalysed by 1,4-alpha-glucan branching enzyme: glgB (HBHAL_4993).

Reaction sequence 42
1) L-Ornithine <=> L-Glutamate 5-semialdehyde. L-Ornithine + 2-Oxoglutarate <=> L-Glutamate 5-semialdehyde + L-Glutamate (R00667, EC 2.6.1.13). Catalysed by ornithine--oxo-acid transaminase: rocD (HBHAL_2265).
2) L-Glutamate 5-semialdehyde <=> (S)-1-Pyrroline-5-carboxylate. L-Glutamate 5-semialdehyde <=> (S)-1-Pyrroline-5-carboxylate + H2O (R03314). Non-enzymatic.
3) (S)-1-Pyrroline-5-carboxylate <=> L-Proline. L-Proline + NAD+ <=> (S)-1-Pyrroline-5-carboxylate + NADH + H+ (R01248, EC 1.5.1.2). Catalysed by pyrroline-5-carboxylate reductase: proH (HBHAL_1791), proC (HBHAL_2103). Alternatively: L-Proline + NADP+ <=> (S)-1-Pyrroline-5-carboxylate + NADPH + H+ (R01251, EC 1.5.1.2). Catalysed by pyrroline-5-carboxylate reductase: proH, proC.
4) L-Proline <=> (S)-1-Pyrroline-5-carboxylate. L-Proline + Quinone <=> (S)-1-Pyrroline-5-carboxylate + Hydroquinone (R01253, EC 1.5.5.2). Catalysed by proline dehydrogenase: prodh1 (HBHAL_3946), prodh2 (HBHAL_4120).

Reaction sequence 43
1) 5-(2-Hydroxyethyl)-4-methylthiazole <=> 4-Methyl-5-(2-phosphooxyethyl)thiazole. ATP + 5-(2-Hydroxyethyl)-4-methylthiazole <=> ADP + 4-Methyl-5-(2-phosphooxyethyl)thiazole (R04448, EC 2.7.1.50). Catalysed by hydroxyethylthiazole kinase: thiM (HBHAL_4923).
2) New starting compound: 4-Amino-5-hydroxymethyl-2-methylpyrimidine <=> 4-Amino-2-methyl-5-(phosphooxymethyl)pyrimidine. ATP + 4-Amino-5-hydroxymethyl-2-methylpyrimidine <=> ADP + 4-Amino-2-methyl-5-(phosphooxymethyl)pyrimidine (R03471, EC 2.7.1.49). Catalysed by hydroxymethylpyrimidine/phosphomethylpyrimidine kinase: thiD (HBHAL_4924).
3) 4-Amino-2-methyl-5-(phosphooxymethyl)pyrimidine <=> 4-Amino-5-hydroxymethyl-2-methylpyrimidine diphosphate. ATP + 4-Amino-2-methyl-5-(phosphooxymethyl)pyrimidine <=> ADP + 4-Amino-5-hydroxymethyl-2-methylpyrimidine diphosphate (R04509, EC 2.7.4.7). Catalysed by hydroxymethylpyrimidine/phosphomethylpyrimidine kinase: thiD.
4) 4-Amino-5-hydroxymethyl-2-methylpyrimidine diphosphate + 4-Methyl-5-(2-phosphooxyethyl)thiazole <=> Thiamin monophosphate. 4-Amino-5-hydroxymethyl-2-methylpyrimidine diphosphate + 4-Methyl-5-(2-phosphooxyethyl)thiazole <=> Diphosphate + Thiamin monophosphate (R03223, EC 2.5.1.3). Catalysed by thiamine-phosphate pyrophosphorylase: thiE (HBHAL_4922).

Reaction sequence 44
1) Dimethylallyl diphosphate + Isopentenyl diphosphate <=> Geranyl diphosphate. Dimethylallyl diphosphate + Isopentenyl diphosphate <=> Diphosphate + Geranyl diphosphate (R01658, EC 2.5.1.1). Catalysed by geranylgeranyl diphosphate synthase, type II: yqiD (HBHAL_3474).
2) Geranyl diphosphate + Isopentenyl diphosphate <=> trans,trans-Farnesyl diphosphate. Geranyl diphosphate + Isopentenyl diphosphate <=> Diphosphate + trans,trans-Farnesyl diphosphate (R02003, EC 2.5.1.10). Catalysed by geranylgeranyl diphosphate synthase, type II: yqiD.
3) trans,trans-Farnesyl diphosphate + Isopentenyl diphosphate <=> Geranylgeranyl diphosphate. trans,trans-Farnesyl diphosphate + Isopentenyl diphosphate <=> Diphosphate + Geranylgeranyl diphosphate (R02061, EC 2.5.1.29). Catalysed by geranylgeranyl diphosphate synthase, type II: yqiD.

Reaction sequence 45
1) L-Glutamate <=> L-Glutamyl 5-phosphate. ATP + L-Glutamate <=> ADP + L-Glutamyl 5-phosphate (R00239, EC 2.7.2.11). Catalysed by glutamate 5-kinase: proJ (HBHAL_1792).
2) L-Glutamyl 5-phosphate <=> L-Glutamate 5-semialdehyde. L-Glutamate 5-semialdehyde + Orthophosphate + NADP+ <=> L-Glutamyl 5-phosphate + NADPH + H+ (R03313, EC 1.2.1.41). Catalysed by glutamate-5-semialdehyde dehydrogenase: proA (HBHAL_1793).
3) L-Glutamate 5-semialdehyde <=> (S)-1-Pyrroline-5-carboxylate. L-Glutamate 5-semialdehyde <=> (S)-1-Pyrroline-5-carboxylate + H2O (R03314). Non-enzymatic.
4) (S)-1-Pyrroline-5-carboxylate <=> L-Proline. Reaction R01251 (proH, proC), as in step 3 of reaction sequence 42.

Reaction sequence 46
1) Choline <=> Betaine aldehyde. Choline + Acceptor <=> Betaine aldehyde + Reduced acceptor (R01025, EC 1.1.99.1). Catalysed by choline dehydrogenase: gbsB (HBHAL_1450).
2) Betaine aldehyde <=> Betaine. Betaine aldehyde + NAD+ + H2O <=> Betaine + NADH + 2 H+ (R02565, EC 1.2.1.8). Catalysed by betaine-aldehyde dehydrogenase: gbsA (HBHAL_1448). Alternatively: Betaine aldehyde + NADP+ + H2O <=> Betaine + NADPH + 2 H+ (R02566, EC 1.2.1.8). Catalysed by betaine-aldehyde dehydrogenase: gbsA.

Reaction sequence 47
1) Carbamoyl phosphate + L-Ornithine <=> L-Citrulline. Carbamoyl phosphate + L-Ornithine <=> Orthophosphate + L-Citrulline (R01398, EC 2.1.3.3). Catalysed by ornithine carbamoyltransferase: argF (HBHAL_4885).
2) L-Citrulline + L-Aspartate <=> N-(L-Arginino)succinate. ATP + L-Citrulline + L-Aspartate <=> AMP + Diphosphate + N-(L-Arginino)succinate (R01954, EC 6.3.4.5). Catalysed by argininosuccinate synthase: argG (HBHAL_2012).
3) N-(L-Arginino)succinate <=> L-Arginine + Fumarate. N-(L-Arginino)succinate <=> Fumarate + L-Arginine (R01086, EC 4.3.2.1). Catalysed by argininosuccinate lyase: argH (HBHAL_2013).

Reaction sequence 48
1) Octanoyl-[acp] <=> [Glycine cleavage system H]-N6-octanoyl-L-lysine. Octanoyl-[acp] + Glycine cleavage system H <=> [Glycine cleavage system H]-N6-octanoyl-L-lysine + Acyl-carrier protein (R12428, EC 2.3.1.181). Catalysed by lipoyl(octanoyl) transferase: lipM (HBHAL_2092).
2) [Glycine cleavage system H]-N6-octanoyl-L-lysine <=> Dihydrolipoylprotein. [Glycine cleavage system H]-N6-octanoyl-L-lysine + [Fe-S] cluster scaffold protein carrying a [4Fe-4S]2+ cluster + 2 S-Adenosyl-L-methionine + 2 Reduced [2Fe-2S] ferredoxin + 8 H+ <=> Dihydrolipoylprotein + [Fe-S] cluster scaffold protein + 2 Hydrogen sulfide + 4 Fe2+ + 2 L-Methionine + 2 5'-Deoxyadenosine + 2 Oxidized [2Fe-2S] ferredoxin (R12424, EC 2.8.1.8). Catalysed by lipoyl synthase: lipA (HBHAL_2091).
3) Dihydrolipoylprotein <=> Enzyme N6-(dihydrolipoyl)lysine. Dihydrolipoylprotein + Lipoyl-carrier protein E2 <=> Glycine cleavage system H + Enzyme N6-(dihydrolipoyl)lysine (R12432, EC 2.3.1.204). Catalysed by lipoyl-[GcvH]:protein N-lipoyltransferase: HBHAL_4657.

The pathway described above: Metabolic pathways - Halobacillus halophilus
KEGG pathway hhd01100
